Reactions with no subsystem in Enterococcus saccharolyticus DSM8903
Subsystem of AGORA 1.03 Enterococcus saccharolyticus DSM8903, a genome-scale metabolic model of Enterococcus saccharolyticus DSM8903. It holds 7 reactions and 8 genes.

1. ATP synthase (four protons for one ATP) (ATPS4)
   ADP [cytosol] + 4 H+ [extracellular space] + phosphate [cytosol] => ATP [cytosol] + H2O [cytosol] + 3 H+ [cytosol]
   Genes: unknown gene and g.1031.peg.1843 and g.1031.peg.1254 and unknown gene and g.1031.peg.1268 and unknown gene and g.1031.peg.1253 and g.1031.peg.1090 and unknown gene

2. NADH dehydrogenase (menaquinone-8 & 0 protons) (NADH10)
   H+ + Menaquinone 8 + NADH => Menaquinol 8 + NAD+  (cytosol)
   Genes: g.1031.peg.1722 or g.1031.peg.2414

3. NADH dehydrogenase (ubiquinone-8 ) (NADH5)
   H+ + NADH + Ubiquinone-8 => NAD+ + Ubiquinol-8  (cytosol)
   Genes: g.1031.peg.1722 or g.1031.peg.2414

4. NADH dehydrogenase (demethylmenaquinone-8 & 0 protons) (NADH9)
   2-Demethylmenaquinone 8 + H+ + NADH => 2-Demethylmenaquinol 8 + NAD+  (cytosol)
   Genes: g.1031.peg.1722 or g.1031.peg.2414

5. nitrite Reductase (NADH) (NTRIR2x), EC 1.7.1.15, 1.7.1.4
   5 H+ + 3 NADH + Nitrite => 2 H2O + 3 NAD+ + Ammonium  (cytosol)
   Genes: unknown gene and g.1031.peg.1101 and unknown gene

6. Nitrite reductase (NADP) (NTRIR2y), EC 1.7.1.4
   5 H+ + 3 NADPH + Nitrite => 2 H2O + 3 NADP+ + Ammonium  (cytosol)
   Genes: g.1031.peg.1101

7. biomass063
   0.0079397 10-Formyltetrahydrofolate + 0.0079397 2-Demethylmenaquinone 8 + 0.0079397 5-Methyltetrahydrofolate + 0.0079397 acyl carrier protein + 0.0018061 Peptidoglycan polymer (n subunits) + 0.0079397 Adenosylcobalamin + 0.0018061 Anteisoheptadecanoyllipoteichoic acid (n=24), linked, unsubstituted + 0.0018061 Anteisoheptadecanoyllipoteichoic acid (n=24), linked, N-acetyl-D-glucosamine + 0.0018061 Anteisoheptadecanoyllipoteichoic acid (n=24), linked, D-alanine substituted + 0.0018061 Anteisoheptadecanoyllipoteichoic acid (n=24), linked, glucose substituted + 0.26756 L-alanine + 0.0079397 S-Adenosyl-L-methionine + 0.1934 L-argininium(1+) + 0.14833 L-asparagine + 0.14833 L-aspartate(1-) + 41.2914 ATP + 0.0079397 calcium(2+) + 0.0079397 Chloride + 0.0085871 cardiolipin (tetraoctadecanoyl, n-C18:0) + 0.0085871 cardiolipin (14-methyl-hexadecanoyl, anteiso-C17) + 0.0085871 cardiolipin (15-methyl-hexadecanoyl, iso-C17) + 0.0079397 CoA + 0.0079397 Co2+ + 0.026124 CTP + 0.0079397 Cu2+ + 0.056954 L-cysteine + 0.017402 dATP + 0.0094754 dCTP + 0.0094754 dGTP + DNA replication + 0.017402 dTTP + 0.0079397 FAD + 0.0079397 Fe2+ + 0.0079397 Fe3+ + 0.26101 L-glutamine + 0.26101 L-glutamate(1-) + 0.40933 Glycine + 0.0018061 glycerol teichoic acid (n=45), linked, unsubstituted + 0.0018061 glycerol teichoic acid (n=45), linked, D-ala substituted + 0.0018061 glycerol teichoic acid (n=45), linked, glucose substituted + 0.0079397 Reduced glutathione + 0.042403 GTP + 41.257 H+ + 0.081948 L-histidine + 0.0018061 Isoheptadecanoyllipoteichoic acid (n=24), linked, unsubstituted + 0.0018061 Isoheptadecanoyllipoteichoic acid (n=24), linked, N-acetyl-D-glucosamine + 0.0018061 Isoheptadecanoyllipoteichoic acid (n=24), linked, D-alanine substituted + 0.0018061 Isoheptadecanoyllipoteichoic acid (n=24), linked, glucose substituted + 0.27043 L-isoleucine + 0.0079397 potassium + 0.34746 L-leucine + 0.3237 L-lysinium(1+) + 0.1135 L-methionine + 0.0079397 magnesium + 0.0079397 Mn2+ + 0.0079397 Menaquinone 8 + 0.0079397 NAD+ + 0.0079397 NADP+ + 0.0085871 phosphatidylethanolamine (dioctadecanoyl, n-C18:0) + 0.0085871 Phosphatidylethanolamine (14-methyl-hexadecanoyl, anteiso-C17) + 0.0085871 Phosphatidylethanolamine (15-methyl-hexadecanoyl, iso-C17) + 0.0085871 Phosphatidylglycerol (dioctadecanoyl, n-C18:0) + 0.0085871 Phosphatidylglycerol (14-methyl-hexadecanoyl, anteiso-C17) + 0.0085871 Phosphatidylglycerol (15-methyl-hexadecanoyl, iso-C17) + 0.17619 L-phenylalanine + 0.0079397 Protoheme + 0.16103 L-proline + Protein biosynthesis + 0.0079397 Putrescine + 0.0079397 Pyridoxal 5-phosphate + 0.0079397 Ubiquinone-8 + 0.0079397 Riboflavin + RNA transcription + 0.21675 L-serine + 0.0079397 Siroheme + 0.0079397 sulfate + 0.0079397 Spermidine + 0.0018061 Stearoyllipoteichoic acid (n=24), linked, unsubstituted + 0.0018061 Stearoyllipoteichoic acid (n=24), linked, N-acetyl-D-glucosamine + 0.0018061 Stearoyllipoteichoic acid (n=24), linked, D-alanine substituted + 0.0018061 Stearoyllipoteichoic acid (n=24), linked, glucose substituted + 0.0018061 minor teichoic acid (acetylgalactosamine glucose phosphate, n=30) + 0.0079397 5,6,7,8-Tetrahydrofolate + 0.0079397 Thiamine diphosphate + 0.18684 L-threonine + 0.054496 L-tryptophan + 0.11104 L-tyrosine + 0.0018061 Undecaprenyl diphosphate + 0.028225 UTP + 0.30772 L-valine + 0.0079397 Zinc => 0.0072242 Peptidoglycan polymer (n-1 subunits) + 41.257 ADP + 0.0079397 apoprotein + Produced biomass + 0.0079397 Cobinamide + 0.0079397 5,6-Dimethylbenzimidazole + 45.354 H2O + 41.2491 phosphate + 0.1849 Diphosphate  (cytosol)